anteiso-branched-chain fatty acid biosynthesis in an organism or community that the file does not name
Subsystem of gapseq_com (YunliEricHsieh/IMIC), a genome-scale metabolic model of an organism or community that the file does not name. It holds 100 reactions and 95 genes.
The model file names no subsystems; reactions are grouped by the subsystem or pathway that their identifiers have in BiGG, VMH, KEGG or MetaCyc, so a group may be only a fragment of its pathway.

1. L-Leucine:2-oxoglutarate aminotransferase (MNXR192686_c8)
   L-Leucine-c0 + 2-Oxoglutarate-c0 => 4MOP-c0 + L-Glutamate-c0  (c 8)
   Genes: HLX50_07360

2. 4-methyl-2-oxopentanoate:NAD+ oxidoreductase (CoA-mehtylpropanoylating) (MNXR188585_c8)
   4MOP-c0 + CoA-c0 + NAD-c0 => NADH-c0 + Isovaleryl-CoA-c0 + CO2-c0  (c 8)
   Genes: HLX50_03500

3. Butyryl-[acyl-carrier protein]:malonyl-CoA C-acyltransferase(decarboxylating, oxoacyl- and enoyl-reducing) (MNXR148726_c8)
   H+-c0 + NADH-c0 + But-2-enoyl-[acyl-carrier protein]-c0 => Butyryl-ACP-c0 + NAD-c0  (c 8)
   Genes: HLX50_01035 or HLX50_03260 or HLX50_03455 or HLX50_14990 or HLX50_20295 or HLX50_22670 or HLX50_09545 or HLX50_10095 or HLX50_22520

4. butyryl-[acyl-carrier protein]:malonyl-[acyl-carrier-protein] C-acyltransferase (decarboxylating) (MNXR149053_c8)
   H+-c0 + Butyryl-ACP-c0 + Malonyl-acyl-carrierprotein--c0 => CO2-c0 + 3-Oxohexanoyl-[acp]-c0 + ACP-c0  (c 8)
   Genes: HLX50_02670

5. (3R)-3-Hydroxyhexanoyl-[acyl-carrier-protein]:NADP+ oxidoreductase (MNXR152676_c8_r)
   H+-c0 + NADPH-c0 + 3-Oxohexanoyl-[acp]-c0 => NADP-c0 + D-3-Hydroxyhexanoyl-[acp]-c0  (c 8)
   Genes: HLX50_02800 or HLX50_04975 or HLX50_07435 or HLX50_10565 or HLX50_15330 or HLX50_19340 or HLX50_21555

6. (3R)-3-Hydroxypalmitoyl-[acyl-carrier-protein]:NADP+ oxidoreductase (MNXR152666_c8)
   NADP-c0 + R-3-hydroxypalmitoyl-acyl-carrierprotein--c0 => H+-c0 + NADPH-c0 + 3-oxohexadecanoyl-acp-c0  (c 8)
   Genes: HLX50_12750 or HLX50_12775

7. Tetradecanoyl-[acyl-carrier protein]:malonyl-CoA C-acyltransferase(decarboxylating, oxoacyl- and enoyl-reducing) (MNXR149084_c8)
   H+-c0 + NADH-c0 + (2E)-Tetradecenoyl-[acp]-c0 => Myristoyl-ACP-c0 + NAD-c0  (c 8)
   Genes: HLX50_01035 or HLX50_03260 or HLX50_03455 or HLX50_14990 or HLX50_20295 or HLX50_22670 or HLX50_04290

8. Tetradecanoyl-[acyl-carrier protein]:malonyl-[acyl-carrier-protein] C-acyltransferase (decarboxylating) (MNXR149091_c8)
   H+-c0 + Myristoyl-ACP-c0 + Malonyl-acyl-carrierprotein--c0 => CO2-c0 + 3-oxohexadecanoyl-acp-c0 + ACP-c0  (c 8)
   Genes: HLX50_07335 or HLX50_19340 or HLX50_21430 or HLX50_21555

9. (3R)-3-Hydroxypalmitoyl-[acyl-carrier-protein]:NADP+ oxidoreductase (MNXR152666_c8_r)
   H+-c0 + NADPH-c0 + 3-oxohexadecanoyl-acp-c0 => NADP-c0 + R-3-hydroxypalmitoyl-acyl-carrierprotein--c0  (c 8)
   Genes: HLX50_04295

10. (3R)-3-Hydroxyhexanoyl-[acyl-carrier-protein]:NADP+ oxidoreductase (MNXR152676_c8)
   NADP-c0 + D-3-Hydroxyhexanoyl-[acp]-c0 => H+-c0 + NADPH-c0 + 3-Oxohexanoyl-[acp]-c0  (c 8)
   Genes: HLX50_02800 or HLX50_12750

11. Dodecanoyl-[acyl-carrier protein]:malonyl-CoA C-acyltransferase(decarboxylating, oxoacyl- and enoyl-reducing) (MNXR148945_c8)
   H+-c0 + NADH-c0 + (2E)-Dodecenoyl-[acp]-c0 => Dodecanoyl-ACP-c0 + NAD-c0  (c 8)
   Genes: HLX50_01035 or HLX50_03260 or HLX50_03455 or HLX50_14990 or HLX50_20295 or HLX50_22670 or HLX50_04290

12. dodecanoyl-[acyl-carrier-protein]:malonyl-[acyl-carrier-protein] C-acyltransferase (decarboxylating) (MNXR148953_c8)
   H+-c0 + Dodecanoyl-ACP-c0 + Malonyl-acyl-carrierprotein--c0 => CO2-c0 + 3-oxotetradecanoyl-acp-c0 + ACP-c0  (c 8)
   Genes: HLX50_12750

13. (3R)-3-Hydroxytetradecanoyl-[acyl-carrier-protein]:NADP+ oxidoreductase (MNXR152663_c8_r)
   H+-c0 + NADPH-c0 + 3-oxotetradecanoyl-acp-c0 => NADP-c0 + (R)-3-Hydroxytetradecanoyl-[acyl-carrier-protein]-c0  (c 8)
   Genes: HLX50_12750

14. (3R)-3-Hydroxybutanoyl-[acyl-carrier protein]:NADP+ oxidoreductase (MNXR152672_c8)
   NADP-c0 + (R)-3-Hydroxybutanoyl-[acyl-carrier protein]-c0 => H+-c0 + NADPH-c0 + Acetoacetyl-ACP-c0  (c 8)
   Genes: HLX50_00170 or HLX50_05900 or HLX50_07305

15. Octanoyl-[acyl-carrier protein]:malonyl-CoA C-acyltransferase(decarboxylating, oxoacyl- and enoyl-reducing) (MNXR149066_c8)
   H+-c0 + NADH-c0 + (2E)-Octenoyl-[acp]-c0 => Octanoyl-ACP-c0 + NAD-c0  (c 8)
   Genes: HLX50_04290

16. Octanoyl-[acyl-carrier protein]:malonyl-[acyl-carrier-protein] C-acyltransferase (decarboxylating) (MNXR149073_c8)
   H+-c0 + Octanoyl-ACP-c0 + Malonyl-acyl-carrierprotein--c0 => CO2-c0 + 3-oxodecanoyl-acp-c0 + ACP-c0  (c 8)
   Genes: HLX50_22460

17. (3R)-3-Hydroxydecanoyl-[acyl-carrier-protein]:NADP+ oxidoreductase (MNXR152656_c8)
   H+-c0 + NADPH-c0 + 3-oxodecanoyl-acp-c0 => NADP-c0 + (R)-3-Hydroxydecanoyl-[acyl-carrier protein]-c0  (c 8)
   Genes: HLX50_04960

18. (3R)-3-Hydroxydodecanoyl-[acyl-carrier-protein]:NADP+ oxidoreductase (MNXR152659_c8)
   NADP-c0 + D-3-Hydroxydodecanoyl-[acp]-c0 => H+-c0 + NADPH-c0 + 3-oxododecanoyl-acp-c0  (c 8)
   Genes: HLX50_00170 or HLX50_07305

19. Hexanoyl-[acyl-carrier protein]:malonyl-CoA C-acyltransferase(decarboxylating, oxoacyl- and enoyl-reducing) (MNXR149056_c8)
   H+-c0 + NADH-c0 + (2E)-Hexenoyl-[acp]-c0 => Hexanoyl-ACP-c0 + NAD-c0  (c 8)
   Genes: HLX50_01035 or HLX50_03260 or HLX50_03455 or HLX50_14990 or HLX50_20295 or HLX50_22670 or HLX50_04290

20. hexanoyl-[acyl-carrier protein]:malonyl-[acyl-carrier-protein] C-acyltransferase (decarboxylating) (MNXR149063_c8)
   H+-c0 + Hexanoyl-ACP-c0 + Malonyl-acyl-carrierprotein--c0 => CO2-c0 + 3-oxooctanoyl-acp-c0 + ACP-c0  (c 8)
   Genes: HLX50_02960 or HLX50_04960 or HLX50_10990

21. (3R)-3-Hydroxyoctanoyl-[acyl-carrier-protein]:NADP+ oxidoreductase (MNXR152680_c8_r)
   H+-c0 + NADPH-c0 + 3-oxooctanoyl-acp-c0 => NADP-c0 + (R)-3-Hydroxyoctanoyl-[acyl-carrier protein]-c0  (c 8)
   Genes: HLX50_12750 or HLX50_12775

22. (3R)-3-Hydroxyoctanoyl-[acyl-carrier-protein]:NADP+ oxidoreductase (MNXR152680_c8)
   NADP-c0 + (R)-3-Hydroxyoctanoyl-[acyl-carrier protein]-c0 => H+-c0 + NADPH-c0 + 3-oxooctanoyl-acp-c0  (c 8)
   Genes: HLX50_07305

23. Decanoyl-[acyl-carrier protein]:malonyl-CoA C-acyltransferase(decarboxylating, oxoacyl- and enoyl-reducing) (MNXR149075_c8)
   H+-c0 + NADH-c0 + (2E)-Decenoyl-[acp]-c0 => Decanoyl-ACP-c0 + NAD-c0  (c 8)
   Genes: HLX50_01035 or HLX50_03260 or HLX50_03455 or HLX50_14990 or HLX50_20295 or HLX50_22670 or HLX50_04290

24. Decanoyl-[acyl-carrier protein]:malonyl-[acyl-carrier-protein] C-acyltransferase (decarboxylating) (MNXR149081_c8)
   H+-c0 + Decanoyl-ACP-c0 + Malonyl-acyl-carrierprotein--c0 => CO2-c0 + 3-oxododecanoyl-acp-c0 + ACP-c0  (c 8)
   Genes: HLX50_12750 or HLX50_12775

25. (3R)-3-Hydroxydodecanoyl-[acyl-carrier-protein]:NADP+ oxidoreductase (MNXR152659_c8_r)
   H+-c0 + NADPH-c0 + 3-oxododecanoyl-acp-c0 => NADP-c0 + D-3-Hydroxydodecanoyl-[acp]-c0  (c 8)
   Genes: HLX50_02965

26. (3R)-3-Hydroxytetradecanoyl-[acyl-carrier-protein]:NADP+ oxidoreductase (MNXR152663_c8)
   NADP-c0 + (R)-3-Hydroxytetradecanoyl-[acyl-carrier-protein]-c0 => H+-c0 + NADPH-c0 + 3-oxotetradecanoyl-acp-c0  (c 8)
   Genes: HLX50_07305 or HLX50_07905 or HLX50_08245 or HLX50_10855 or HLX50_19610 or HLX50_20985 or HLX50_21260 or HLX50_22825

27. Hexadecanoyl-[acyl-carrier protein]:malonyl-CoA C-acyltransferase(decarboxylating, oxoacyl- and enoyl-reducing) (MNXR149092_c8)
   H+-c0 + NADH-c0 + (2E)-Hexadecenoyl-[acp]-c0 => hexadecanoyl-acp-c0 + NAD-c0  (c 8)
   Genes: HLX50_01035 or HLX50_03260 or HLX50_03455 or HLX50_14990 or HLX50_20295 or HLX50_22670 or HLX50_04290

28. 3-methyl-2-oxobutanoate:NAD+ oxidoreductase (CoA-mehtylpropanoylating) (MNXR188587_c8)
   CoA-c0 + 3-Methyl-2-oxobutanoate-c0 + NAD-c0 => NADH-c0 + Isobutyryl-CoA-c0 + CO2-c0  (c 8)
   Genes: HLX50_06440

29. acyl-[acyl-carrier-protein]:NAD+ oxidoreductase (MNXR147290_c8)
   H+-c0 + NADH-c0 + trans-2,3-Dehydroacyl-[acyl-carrier protein]-c0 => NAD-c0 + Acyl-[acyl-carrier protein]-c0  (c 8)
   Genes: HLX50_04265

30. (S)-3-methyl-2-oxopentanoate:NAD+ 2-oxidoreductase (CoA-methylbutanoylating) (MNXR188589_c8)
   3MOP-c0 + CoA-c0 + NAD-c0 => NADH-c0 + 2-Methylbutyryl-CoA-c0 + CO2-c0  (c 8)
   Genes: HLX50_05355 or HLX50_09775 or HLX50_10420 or HLX50_18945 or HLX50_19225

31. R07765 (MNXR150064_c8)
   H+-c0 + NADH-c0 + (2E)-Octadecenoyl-[acp]-c0 => NAD-c0 + Stearoyl-[acyl-carrier protein]-c0  (c 8)
   Genes: HLX50_10095 or HLX50_22520

32. RXN-9548.d (MNXR150166_c8)
   H2O-c0 + Stearoyl-[acyl-carrier protein]-c0 => H+-c0 + ocdca-c0 + ACP-c0  (c 8)
   Genes: HLX50_07270

33. Acyl-[acyl-carrier-protein]:malonyl-[acyl-carrier-protein] C-acyltransferase (decarboxylating) (MNXR145327_c8)
   H+-c0 + Acetyl-ACP-c0 + Malonyl-acyl-carrierprotein--c0 => CO2-c0 + Acetoacetyl-ACP-c0 + ACP-c0  (c 8)
   Genes: HLX50_12750

34. (3R)-3-Hydroxybutanoyl-[acyl-carrier protein]:NADP+ oxidoreductase (MNXR152672_c8_r)
   H+-c0 + NADPH-c0 + Acetoacetyl-ACP-c0 => NADP-c0 + (R)-3-Hydroxybutanoyl-[acyl-carrier protein]-c0  (c 8)
   Genes: HLX50_07335 or HLX50_19340 or HLX50_21430 or HLX50_21555

35. 3-oxoacyl-[acyl-carrier-protein] reductase (n-C12:1) (MNXR94943_c8_r)
   NADP-c0 + (R)-3-hydroxy-cis-dodec-5-enoyl-[acyl-carrier protein]-c0 => H+-c0 + NADPH-c0 + 3-oxo-cis-dodec-5-enoyl-[acyl-carrier protein]-c0  (c 8)
   Genes: HLX50_11245

36. Tetradecanoyl-[acyl-carrier protein]:malonyl-CoA C-acyltransferase(decarboxylating, oxoacyl- and enoyl-reducing and thioester-hydrolysing) (MNXR149087_c8)
   H+-c0 + NADPH-c0 + (2E)-Tetradecenoyl-[acp]-c0 => NADP-c0 + Myristoyl-ACP-c0  (c 8)
   Genes: HLX50_12750

37. 3-oxoacyl-[acyl-carrier-protein] reductase (n-C14:1) (MNXR94945_c8_r)
   NADP-c0 + (R)-3-hydroxy-cis-myristol-7-eoyl-[acyl-carrier protein]-c0 => H+-c0 + NADPH-c0 + 3-oxo-cis-myristol-7-eoyl-[acyl-carrier protein]-c0  (c 8)
   Genes: HLX50_19505

38. Octanoyl-[acyl-carrier protein]:malonyl-CoA C-acyltransferase(decarboxylating, oxoacyl- and enoyl-reducing and thioester-hydrolysing) (MNXR149069_c8)
   H+-c0 + NADPH-c0 + (2E)-Octenoyl-[acp]-c0 => NADP-c0 + Octanoyl-ACP-c0  (c 8)
   Genes: HLX50_10025 or HLX50_10990 or HLX50_11235 or HLX50_18875 or HLX50_19980 or HLX50_21705

39. 3-oxoacyl-[acyl-carrier-protein] reductase (n-C16:1) (MNXR94947_c8_r)
   NADP-c0 + (R)-3-hydroxy-cis-palm-9-eoyl-[acyl-carrier protein]-c0 => H+-c0 + NADPH-c0 + 3-oxo-cis-palm-9-eoyl-[acyl-carrier protein]-c0  (c 8)
   Genes: HLX50_02960 or HLX50_04960 or HLX50_10990

40. Butyryl-[acyl-carrier protein]:malonyl-CoA C-acyltransferase(decarboxylating, oxoacyl- and enoyl-reducing and thioester-hydrolysing) (MNXR148728_c8)
   H+-c0 + NADPH-c0 + But-2-enoyl-[acyl-carrier protein]-c0 => NADP-c0 + Butyryl-ACP-c0  (c 8)
   Genes: HLX50_08245

41. 3-oxoacyl-[acyl-carrier-protein] reductase (n-C18:0) (MNXR152668_c8_r)
   NADP-c0 + R-3-Hydroxyoctadecanoyl-acyl-carrierprotein--c0 => H+-c0 + NADPH-c0 + 3-Oxooctadecanoyl-[acyl-carrier protein]-c0  (c 8)
   Genes: HLX50_00165

42. Hexadecanoyl-[acyl-carrier protein:malonyl-CoA C-acyltransferase(decarboxylating, oxoacyl- and enoyl-reducing and thioester-hydrolysing) (MNXR149094_c8)
   H+-c0 + (2E)-Hexadecenoyl-[acp]-c0 + NADPH-c0 => NADP-c0 + hexadecanoyl-acp-c0  (c 8)

43. 3-oxoacyl-[acyl-carrier-protein] reductase (n-C18:1) (MNXR94949_c8_r)
   NADP-c0 + (R)-3-hydroxy-cis-vacc-11-enoyl-[acyl-carrier protein]-c0 => H+-c0 + NADPH-c0 + 3-oxo-cis-vacc-11-enoyl-[acyl-carrier protein]-c0  (c 8)
   Genes: HLX50_15205 and HLX50_21835

44. Dodecanoyl-[acyl-carrier protein]: malonyl-CoA C-acyltransferase(decarboxylating, oxoacyl- and enoyl-reducing and thioester-hydrolysing) (MNXR148949_c8)
   H+-c0 + NADPH-c0 + (2E)-Dodecenoyl-[acp]-c0 => NADP-c0 + Dodecanoyl-ACP-c0  (c 8)
   Genes: HLX50_07335 or HLX50_12670 or HLX50_21430

45. enoyl-[acyl-carrier-protein] reductase (NADPH) (n-C12:1) (MNXR135778_c8_r)
   NADP-c0 + cis-dodec-5-enoyl-[acyl-carrier protein]-c0 => H+-c0 + NADPH-c0 + trans-3-cis-5-dodecenoyl-[acyl-carrier protein]-c0  (c 8)
   Genes: HLX50_19120

46. Decanoyl-[acyl-carrier protein]:malonyl-CoA C-acyltransferase(decarboxylating, oxoacyl- and enoyl-reducing and thioester-hydrolysing) (MNXR149077_c8)
   H+-c0 + NADPH-c0 + (2E)-Decenoyl-[acp]-c0 => NADP-c0 + Decanoyl-ACP-c0  (c 8)
   Genes: HLX50_06925 or HLX50_08245 or HLX50_09565

47. enoyl-[acyl-carrier-protein] reductase (NADPH) (n-C14:1) (MNXR135780_c8_r)
   Tetradecenoyl-ACP-c0 + NADP-c0 => H+-c0 + NADPH-c0 + trans-3-cis-7-myristoleoyl-[acyl-carrier protein]-c0  (c 8)
   Genes: HLX50_10565 or HLX50_14695 or HLX50_15330

48. Hexanoyl-[acyl-carrier protein]:oxoacyl- and enoyl-reducing and thioester-hydrolysing) (MNXR149059_c8)
   H+-c0 + NADPH-c0 + (2E)-Hexenoyl-[acp]-c0 => NADP-c0 + Hexanoyl-ACP-c0  (c 8)
   Genes: HLX50_12750

49. trans hexadecenoyl-[acp] reductase (NADPH, B-specific) (MNXR135782_c8_r)
   NADP-c0 + Palmitoyl-ACP-c0 => H+-c0 + (2E)-Hexadecenoyl-[acp]-c0 + NADPH-c0  (c 8)
   Genes: HLX50_12235

50. Acyl-[acyl-carrier protein]:NADP+ oxidoreductase (MNXR147292_c8)
   H+-c0 + NADPH-c0 + trans-2,3-Dehydroacyl-[acyl-carrier protein]-c0 => NADP-c0 + Acyl-[acyl-carrier protein]-c0  (c 8)
   Genes: HLX50_07220

51. enoyl-[acyl-carrier-protein] reductase (NADPH) (n-C16:1) (MNXR135784_c8_r)
   Hexadecenoyl-ACP-c0 + NADP-c0 => H+-c0 + NADPH-c0 + trans-3-cis-9-palmitoleoyl-[acyl-carrier protein]-c0  (c 8)
   Genes: HLX50_12750

52. 3-oxoacyl-[acyl-carrier-protein] reductase (n-C12:1) (MNXR94943_c8)
   H+-c0 + NADPH-c0 + 3-oxo-cis-dodec-5-enoyl-[acyl-carrier protein]-c0 => NADP-c0 + (R)-3-hydroxy-cis-dodec-5-enoyl-[acyl-carrier protein]-c0  (c 8)
   Genes: HLX50_12750 or HLX50_12775

53. 3-hydroxyacyl-[acyl-carrier-protein] dehydratase (n-C12:1) (MNXR94878_c8)
   (R)-3-hydroxy-cis-dodec-5-enoyl-[acyl-carrier protein]-c0 => H2O-c0 + trans-3-cis-5-dodecenoyl-[acyl-carrier protein]-c0  (c 8)
   Genes: HLX50_07270

54. enoyl-[acyl-carrier-protein] reductase (NADH) (n-C12:1) (MNXR135777_c8)
   H+-c0 + NADH-c0 + trans-3-cis-5-dodecenoyl-[acyl-carrier protein]-c0 => NAD-c0 + cis-dodec-5-enoyl-[acyl-carrier protein]-c0  (c 8)
   Genes: HLX50_11245

55. enoyl-[acyl-carrier-protein] reductase (NADH) (n-C12:1) (MNXR135777_c8_r)
   NAD-c0 + cis-dodec-5-enoyl-[acyl-carrier protein]-c0 => H+-c0 + NADH-c0 + trans-3-cis-5-dodecenoyl-[acyl-carrier protein]-c0  (c 8)
   Genes: HLX50_04975 or HLX50_14695

56. enoyl-[acyl-carrier-protein] reductase (NADH) (n-C14:1) (MNXR135779_c8)
   H+-c0 + NADH-c0 + trans-3-cis-7-myristoleoyl-[acyl-carrier protein]-c0 => Tetradecenoyl-ACP-c0 + NAD-c0  (c 8)
   Genes: HLX50_06800 and (HLX50_20980 or HLX50_20985)

57. enoyl-[acyl-carrier-protein] reductase (NADH) (n-C14:1) (MNXR135779_c8_r)
   Tetradecenoyl-ACP-c0 + NAD-c0 => H+-c0 + NADH-c0 + trans-3-cis-7-myristoleoyl-[acyl-carrier protein]-c0  (c 8)
   Genes: HLX50_09710

58. trans hexadecenoyl-[acp] reductase (MNXR135781_c8)
   H+-c0 + NADH-c0 + (2E)-Hexadecenoyl-[acp]-c0 => Palmitoyl-ACP-c0 + NAD-c0  (c 8)
   Genes: HLX50_19505

59. enoyl-[acyl-carrier-protein] reductase (NADH) (n-C16:1) (MNXR135783_c8_r)
   Hexadecenoyl-ACP-c0 + NAD-c0 => H+-c0 + NADH-c0 + trans-3-cis-9-palmitoleoyl-[acyl-carrier protein]-c0  (c 8)
   Genes: HLX50_08055

60. enoyl-[acyl-carrier-protein] reductase (NADH) (n-C16:1) (MNXR135783_c8)
   H+-c0 + NADH-c0 + trans-3-cis-9-palmitoleoyl-[acyl-carrier protein]-c0 => Hexadecenoyl-ACP-c0 + NAD-c0  (c 8)
   Genes: HLX50_19505

61. enoyl-[acyl-carrier-protein] reductase (NADH) (n-C18:1) (MNXR135787_c8_r)
   Octadecenoyl-ACP-c0 + NAD-c0 => H+-c0 + NADH-c0 + trans-3-cis-11-vacceoyl-[acyl-carrier protein]-c0  (c 8)
   Genes: HLX50_15330

62. enoyl-[acyl-carrier-protein] reductase (NADH) (n-C18:1) (MNXR135787_c8)
   H+-c0 + NADH-c0 + trans-3-cis-11-vacceoyl-[acyl-carrier protein]-c0 => Octadecenoyl-ACP-c0 + NAD-c0  (c 8)
   Genes: HLX50_19505

63. enoyl-[acyl-carrier-protein] reductase (NADPH) (n-C18:1) (MNXR135788_c8_r)
   NADP-c0 + Octadecenoyl-ACP-c0 => H+-c0 + NADPH-c0 + trans-3-cis-11-vacceoyl-[acyl-carrier protein]-c0  (c 8)
   Genes: HLX50_08245 or HLX50_12750

64. 3-oxoacyl-[acyl-carrier-protein] reductase (n-C14:1) (MNXR94945_c8)
   H+-c0 + NADPH-c0 + 3-oxo-cis-myristol-7-eoyl-[acyl-carrier protein]-c0 => NADP-c0 + (R)-3-hydroxy-cis-myristol-7-eoyl-[acyl-carrier protein]-c0  (c 8)
   Genes: HLX50_19340

65. 3-hydroxyacyl-[acyl-carrier-protein] dehydratase (n-C14:1) (MNXR94880_c8)
   (R)-3-hydroxy-cis-myristol-7-eoyl-[acyl-carrier protein]-c0 => H2O-c0 + trans-3-cis-7-myristoleoyl-[acyl-carrier protein]-c0  (c 8)
   Genes: HLX50_07270

66. enoyl-[acyl-carrier-protein] reductase (NADPH) (n-C14:1) (MNXR135780_c8)
   H+-c0 + NADPH-c0 + trans-3-cis-7-myristoleoyl-[acyl-carrier protein]-c0 => Tetradecenoyl-ACP-c0 + NADP-c0  (c 8)
   Genes: HLX50_22460

67. Dodecanoyl-[acyl-carrier-protein] hydrolase (MNXR148506_c8)
   Dodecanoyl-ACP-c0 + H2O-c0 => H+-c0 + ddca-c0 + ACP-c0  (c 8)
   Genes: HLX50_22555

68. 3-oxoacyl-[acyl-carrier-protein] reductase (n-C16:1) (MNXR94947_c8)
   H+-c0 + NADPH-c0 + 3-oxo-cis-palm-9-eoyl-[acyl-carrier protein]-c0 => NADP-c0 + (R)-3-hydroxy-cis-palm-9-eoyl-[acyl-carrier protein]-c0  (c 8)
   Genes: HLX50_16305 or HLX50_21220

69. 3-hydroxyacyl-[acyl-carrier-protein] dehydratase (n-C16:1) (MNXR94882_c8)
   (R)-3-hydroxy-cis-palm-9-eoyl-[acyl-carrier protein]-c0 => H2O-c0 + trans-3-cis-9-palmitoleoyl-[acyl-carrier protein]-c0  (c 8)
   Genes: HLX50_20975 or HLX50_09600 or HLX50_20965 or HLX50_20970

70. enoyl-[acyl-carrier-protein] reductase (NADPH) (n-C16:1) (MNXR135784_c8)
   H+-c0 + NADPH-c0 + trans-3-cis-9-palmitoleoyl-[acyl-carrier protein]-c0 => Hexadecenoyl-ACP-c0 + NADP-c0  (c 8)
   Genes: HLX50_19505

71. R08158 (MNXR150155_c8)
   Decanoyl-ACP-c0 + H2O-c0 => H+-c0 + Decanoate-c0 + ACP-c0  (c 8)
   Genes: HLX50_19505

72. 3-oxoacyl-[acyl-carrier-protein] reductase (n-C18:0) (MNXR152668_c8)
   H+-c0 + NADPH-c0 + 3-Oxooctadecanoyl-[acyl-carrier protein]-c0 => NADP-c0 + R-3-Hydroxyoctadecanoyl-acyl-carrierprotein--c0  (c 8)
   Genes: HLX50_06800

73. 3-hydroxyacyl-[acyl-carrier-protein] dehydratase (n-C18:0) (MNXR152631_c8)
   R-3-Hydroxyoctadecanoyl-acyl-carrierprotein--c0 => H2O-c0 + trans-octadec-2-enoyl-[acyl-carrier protein]-c0  (c 8)
   Genes: HLX50_01050 or HLX50_04295 or HLX50_14025 or HLX50_21220 or HLX50_21335

74. R08159 (MNXR150158_c8)
   Myristoyl-ACP-c0 + H2O-c0 => H+-c0 + Myristic acid-c0 + ACP-c0  (c 8)
   Genes: HLX50_19455 or HLX50_22075

75. 3-oxoacyl-[acyl-carrier-protein] reductase (n-C18:1) (MNXR94949_c8)
   H+-c0 + NADPH-c0 + 3-oxo-cis-vacc-11-enoyl-[acyl-carrier protein]-c0 => NADP-c0 + (R)-3-hydroxy-cis-vacc-11-enoyl-[acyl-carrier protein]-c0  (c 8)
   Genes: HLX50_05060

76. 3-hydroxyacyl-[acyl-carrier-protein] dehydratase (n-C18:1) (MNXR94884_c8)
   (R)-3-hydroxy-cis-vacc-11-enoyl-[acyl-carrier protein]-c0 => H2O-c0 + trans-3-cis-11-vacceoyl-[acyl-carrier protein]-c0  (c 8)
   Genes: HLX50_05355 or HLX50_09775 or HLX50_10420 or HLX50_18945 or HLX50_19225

77. enoyl-[acyl-carrier-protein] reductase (NADPH) (n-C18:1) (MNXR135788_c8)
   H+-c0 + NADPH-c0 + trans-3-cis-11-vacceoyl-[acyl-carrier protein]-c0 => NADP-c0 + Octadecenoyl-ACP-c0  (c 8)
   Genes: HLX50_19505

78. R08157 (MNXR150153_c8)
   Octanoyl-ACP-c0 + H2O-c0 => H+-c0 + octanoate-c0 + ACP-c0  (c 8)
   Genes: HLX50_02960 or HLX50_04960 or HLX50_10990

79. enoyl-[acyl-carrier-protein] reductase (NADPH) (n-C12:1) (MNXR135778_c8)
   H+-c0 + NADPH-c0 + trans-3-cis-5-dodecenoyl-[acyl-carrier protein]-c0 => NADP-c0 + cis-dodec-5-enoyl-[acyl-carrier protein]-c0  (c 8)
   Genes: HLX50_06800 and (HLX50_20980 or HLX50_20985)

80. trans hexadecenoyl-[acp] reductase (NADPH, B-specific) (MNXR135782_c8)
   H+-c0 + (2E)-Hexadecenoyl-[acp]-c0 + NADPH-c0 => NADP-c0 + Palmitoyl-ACP-c0  (c 8)
   Genes: HLX50_19505

81. R08163 (MNXR136038_c8)
   Octadecanoyl-ACP-c0 + H2O-c0 => H+-c0 + ocdca-c0 + ACP-c0  (c 8)
   Genes: HLX50_05355 or HLX50_09775 or HLX50_10420 or HLX50_18945 or HLX50_19225

82. (3R)-3-Hydroxybutanoyl-[acyl-carrier-protein] hydro-lyase (MNXR152638_c8_r)
   H2O-c0 + (2E)-Hexenoyl-[acp]-c0 => D-3-Hydroxyhexanoyl-[acp]-c0  (c 8)
   Genes: HLX50_12750

83. (3R)-3-Hydroxybutanoyl-[acyl-carrier-protein] hydro-lyase (MNXR152638_c8)
   D-3-Hydroxyhexanoyl-[acp]-c0 => H2O-c0 + (2E)-Hexenoyl-[acp]-c0  (c 8)
   Genes: HLX50_01035 or HLX50_03260 or HLX50_03455 or HLX50_14990 or HLX50_20295 or HLX50_22670 or HLX50_10110

84. (3R)-3-Hydroxypalmitoyl-[acyl-carrier-protein] hydro-lyase (MNXR152628_c8_r)
   (2E)-Hexadecenoyl-[acp]-c0 + H2O-c0 => R-3-hydroxypalmitoyl-acyl-carrierprotein--c0  (c 8)
   Genes: HLX50_23170

85. (3R)-3-Hydroxypalmitoyl-[acyl-carrier-protein] hydro-lyase (MNXR152628_c8)
   R-3-hydroxypalmitoyl-acyl-carrierprotein--c0 => (2E)-Hexadecenoyl-[acp]-c0 + H2O-c0  (c 8)
   Genes: HLX50_21500

86. (3R)-3-Hydroxybutanoyl-[acyl-carrier-protein] hydro-lyase (MNXR152619_c8_r)
   H2O-c0 + (2E)-Decenoyl-[acp]-c0 => (R)-3-Hydroxydecanoyl-[acyl-carrier protein]-c0  (c 8)
   Genes: HLX50_19340

87. (3R)-3-Hydroxybutanoyl-[acyl-carrier-protein] hydro-lyase (MNXR152619_c8)
   (R)-3-Hydroxydecanoyl-[acyl-carrier protein]-c0 => H2O-c0 + (2E)-Decenoyl-[acp]-c0  (c 8)
   Genes: HLX50_04980 or HLX50_15330 or HLX50_16180

88. (3R)-3-Hydroxypalmitoyl-[acyl-carrier-protein] hydro-lyase (MNXR152626_c8_r)
   H2O-c0 + (2E)-Tetradecenoyl-[acp]-c0 => (R)-3-Hydroxytetradecanoyl-[acyl-carrier-protein]-c0  (c 8)
   Genes: HLX50_02960 or HLX50_11120

89. (3R)-3-Hydroxypalmitoyl-[acyl-carrier-protein] hydro-lyase (MNXR152626_c8)
   (R)-3-Hydroxytetradecanoyl-[acyl-carrier-protein]-c0 => H2O-c0 + (2E)-Tetradecenoyl-[acp]-c0  (c 8)
   Genes: HLX50_04960 or HLX50_04980

90. (3R)-3-Hydroxypalmitoyl-[acyl-carrier protein] hydro-lyase (MNXR135327_c8_r)
   H2O-c0 + 2-Hexadecenoyl-[acyl-carrier protein]-c0 => R-3-hydroxypalmitoyl-acyl-carrierprotein--c0  (c 8)
   Genes: HLX50_05060

91. (3R)-3-Hydroxypalmitoyl-[acyl-carrier protein] hydro-lyase (MNXR135327_c8)
   R-3-hydroxypalmitoyl-acyl-carrierprotein--c0 => H2O-c0 + 2-Hexadecenoyl-[acyl-carrier protein]-c0  (c 8)
   Genes: HLX50_21130

92. 3-hydroxyacyl-[acyl-carrier-protein] dehydratase (n-C4:0) (MNXR152633_c8_r)
   H2O-c0 + But-2-enoyl-[acyl-carrier protein]-c0 => (R)-3-Hydroxyacyl-[acyl-carrier protein]-c0  (c 8)
   Genes: HLX50_04290

93. 3-hydroxyacyl-[acyl-carrier-protein] dehydratase (n-C4:0) (MNXR152633_c8)
   (R)-3-Hydroxyacyl-[acyl-carrier protein]-c0 => H2O-c0 + But-2-enoyl-[acyl-carrier protein]-c0  (c 8)
   Genes: HLX50_08340

94. (3R)-3-Hydroxybutanoyl-[acyl-carrier-protein] hydro-lyase (MNXR152635_c8)
   (R)-3-Hydroxybutanoyl-[acyl-carrier protein]-c0 => H2O-c0 + But-2-enoyl-[acyl-carrier protein]-c0  (c 8)
   Genes: HLX50_01035 or HLX50_03260 or HLX50_03455 or HLX50_14990 or HLX50_20295 or HLX50_22670 or HLX50_04290

95. (3R)-3-Hydroxybutanoyl-[acyl-carrier-protein] hydro-lyase (MNXR152642_c8)
   (R)-3-Hydroxyoctanoyl-[acyl-carrier protein]-c0 => H2O-c0 + (2E)-Octenoyl-[acp]-c0  (c 8)
   Genes: HLX50_07335

96. L-Leucine:2-oxoglutarate aminotransferase (MNXR192686_c8_r)
   4MOP-c0 + L-Glutamate-c0 => L-Leucine-c0 + 2-Oxoglutarate-c0  (c 8)
   Genes: HLX50_07855

97. L-Valine:2-oxoglutarate aminotransferase (MNXR96230_c8)
   L-Valine-c0 + 2-Oxoglutarate-c0 => 3-Methyl-2-oxobutanoate-c0 + L-Glutamate-c0  (c 8)
   Genes: HLX50_08055

98. L-Valine:2-oxoglutarate aminotransferase (MNXR96230_c8_r)
   3-Methyl-2-oxobutanoate-c0 + L-Glutamate-c0 => L-Valine-c0 + 2-Oxoglutarate-c0  (c 8)
   Genes: HLX50_09770 or HLX50_23190

99. L-Isoleucine:2-oxoglutarate aminotransferase (MNXR190730_c8)
   2-Oxoglutarate-c0 + L-Isoleucine-c0 => 3MOP-c0 + L-Glutamate-c0  (c 8)
   Genes: HLX50_09400

100. L-Isoleucine:2-oxoglutarate aminotransferase (MNXR190730_c8_r)
   3MOP-c0 + L-Glutamate-c0 => 2-Oxoglutarate-c0 + L-Isoleucine-c0  (c 8)
   Genes: HLX50_10965